Histidine degradation in Homo sapiens
Subsystem of S1SBMLmodel (MolecularBioinformatics/NAD-GSMM), a genome-scale metabolic model of Homo sapiens. It holds 4 reactions and 4 genes.

reaction | equation | compartment | EC | gene rule | PMID
HISD L-Histidine --> Urocanate + Ammonia | L-Histidine → Ammonia + Urocanate | unknownCompartment1 | 4.3.1.3 | HAL | -
URCN Urocanate + H2O --> 4-Imidazolone-5-propanoate | H2O + Urocanate → 4-Imidazolone-5-propanoate | unknownCompartment1 | 4.2.1.49 | UROC1 | -
IZPN 4-Imidazolone-5-propanoate + H2O --> N-Formimino-L-glutamate | 4-Imidazolone-5-propanoate + H2O → N-Formimino-L-glutamate + H | unknownCompartment1 | 3.5.2.7 | AMDHD1 | -
GluForTx 5-Formiminotetrahydrofolate + L-Glutamate --> Tetrahydrofolate + N-Formimino-L-glutamate | N-Formimino-L-glutamate + H + Tetrahydrofolate ⇌ 5-Formiminotetrahydrofolate + L-Glutamate | unknownCompartment1 | 2.1.2.5 | FTCD | -